A KEGG organism pathway
Organism: Methanobrevibacter sp. TLL-48-HuF1 (Prokaryotes > Archaea > Methanobacteriota > Methanobrevibacter)
Derived from the reference map by orthology, which does not show that the pathway is active here.

## Genes
  rpoB (K4897_06935): DNA-directed RNA polymerase subunit B [K03044; EC 2.7.7.6]
  K4897_06930: DNA-directed RNA polymerase subunit B'' [K03045; EC 2.7.7.6]
  K4897_06940: DNA-directed RNA polymerase subunit A' [K03041; EC 2.7.7.6]
  rpoA2 (K4897_06945): DNA-directed RNA polymerase subunit A'' [K03042; EC 2.7.7.6]
  K4897_07970: DNA-directed RNA polymerase subunit D [K03047; EC 2.7.7.6]
  K4897_04535: DNA-directed RNA polymerase subunit L [K03056; EC 2.7.7.6]
  K4897_01445: DNA-directed RNA polymerase [K03049; EC 2.7.7.6]
  K4897_04430: RNA polymerase Rpb4 family protein [K03051; EC 2.7.7.6]
  K4897_06925: DNA-directed RNA polymerase subunit H [K03053; EC 2.7.7.6]
  K4897_07995: DNA-directed RNA polymerase subunit K [K03055; EC 2.7.7.6]
  K4897_07990: DNA-directed RNA polymerase subunit N [K03058; EC 2.7.7.6]
  K4897_09035: DNA-directed RNA polymerase subunit P [K03059; EC 2.7.7.6]

Name of this pathway: RNA polymerase - Methanobrevibacter sp. TLL-48-HuF1
KEGG pathway metv03020
Class: Genetic Information Processing > Transcription
